Secondary transporters in an organism or community that the file does not name
Subsystem of SRR9275277.asm1 (Gibbons-Lab/2021_microbiome_course_data), a genome-scale metabolic model of an organism or community that the file does not name. It holds 6 reactions and 6 genes.
The model file names no subsystems; reactions are grouped by the subsystem or pathway that their identifiers have in BiGG, VMH, KEGG or MetaCyc, so a group may be only a fragment of its pathway.

reaction | equation | compartment | EC | gene rule | PMID
ABG4t2 | 4-aminobenzoate-glutamate [extracellular space] + H+ [extracellular space] → 4-aminobenzoate-glutamate [cytosol] + H+ [cytosol] | several | - | k141_39_71 | -
CAt6 | Calcium [cytosol] + Sodium [extracellular space] ⇌ Calcium [extracellular space] + Sodium [cytosol] | several | - | k141_11_71 | -
GALt2_3 | Beta D-Galactose [extracellular space] + H+ [extracellular space] → Beta D-Galactose [cytosol] + H+ [cytosol] | several | - | - | -
NAt6 | H+ [extracellular space] + Sodium [extracellular space] → H+ [cytosol] + Sodium [cytosol] | several | - | k141_52_132 or k141_66_77 | -
SBTt2: D sorbitol transport in via proton symport | H+ [extracellular space] + D-Sorbitol [extracellular space] → H+ [cytosol] + D-Sorbitol [cytosol] | several | - | k141_45_44 | -
r2136: Major Facilitator(MFS) TCDB:2.A.1.14.6 | Sodium [extracellular space] + Phosphate [extracellular space] → Sodium [cytosol] + Phosphate [cytosol] | several | - | k141_29_13 | -